SRR9206022.asm1 (Gibbons-Lab/2021_microbiome_course_data): Fatty Acid Degradation
Organism: an organism or community that the file does not name
5 reactions and 6 genes.
The model file names no subsystems; reactions are grouped by the subsystem or pathway that their identifiers have in BiGG, VMH, KEGG or MetaCyc, so a group may be only a fragment of its pathway.

reaction | equation | compartment | EC | gene rule | PMID
Acyl-CoA dehydrogenase (butanoyl-CoA) | Crotonoyl-CoA + H+ + NADH -> Butanoyl-CoA + NAD+ | cytosol | 1.3.1.44, 1.3.1.9, 1.3.99.2 | k141_859_46 | -
Acyl-CoA dehydrogenase (hexanoyl-CoA) | H+ + Trans-Hex-2-enoyl-CoA + NADH <-> Hexanoyl-CoA (n-C6:0CoA) + NAD+ | cytosol | 1.3.1.44 | k141_859_46 | -
Acyl-CoA dehydrogenase (octanoyl-CoA) | NAD+ + Octanoyl-CoA (n-C8:0CoA) <-> H+ + NADH + Trans-Oct-2-enoyl-CoA | cytosol | 1.3.99.3 | k141_859_46 | -
Fatty acid  CoA ligase  tetradecanoate | ATP + CoA + Tetradecanoate (n-C14:0) -> AMP + Diphosphate + Tetradecanoyl-CoA (n-C14:0CoA) | cytosol | - | k141_398_193 or k141_655_21 or k141_655_77 or k141_865_15 or k141_943_69 | -
Acyl-CoA dehydrogenase (tetradecanoyl-CoA) | NAD+ + Tetradecanoyl-CoA (n-C14:0CoA) <-> H+ + NADH + Trans-Tetradec-2-enoyl-CoA | cytosol | 1.3.99.3 | k141_859_46 | -

Genes: k141_859_46, k141_398_193, k141_655_21, k141_655_77, k141_865_15, k141_943_69